AGORA2 Acinetobacter baumannii NIPH 1669: Glycerophospholipid metabolism (part 1 of 2)
Organism: Acinetobacter baumannii NIPH 1669
182 reactions and 24 genes.

reaction | equation | compartment | EC | gene rule | PMID
14-methyl-hexa-decanoyl-ACP[acyl-carrier-protein] transferase | 14-methyl-hexa-decanoyl-ACP + Coenzyme A ⇌ acyl carrier protein + fa12coa,Anteiso-C17:0 CoA Anteisoheptadecanoyl-CoA | cytosol | 2.3.1.180 | F983_RS14500 or F983_RS18145 | -
2-methylbutanoyl-CoA[acyl-carrier-protein] transferase | 2-methylbutanoyl-CoA(4-) + acyl carrier protein ⇌ 2-methylbutanoyl-ACP,2-methylbutyryl-ACP + Coenzyme A | cytosol | 2.3.1.180 | F983_RS18145 or F983_RS14500 | -
12-methyl-tetra-decanoyl-ACP[acyl-carrier-protein] transferase | 12-methyl-tetra-decanoyl-ACP + Coenzyme A ⇌ acyl carrier protein + fa4coa,Anteiso-C15:0 CoA Anteisopentadecanoyl-CoA | cytosol | 2.3.1.180 | F983_RS14500 or F983_RS18145 | -
2-methylpropionyl-CoA[acyl-carrier-protein] transferase | acyl carrier protein + isobutyryl-CoA(4-) ⇌ 2-methylpropionyl-ACP,isobutyryl-ACP + Coenzyme A | cytosol | 2.3.1.180 | F983_RS14500 or F983_RS18145 | -
14-methyl-pentadecanoyl-ACP[acyl-carrier-protein] transferase | 14-methyl-pentadecanoyl-ACP + Coenzyme A ⇌ acyl carrier protein + fa6coa,Iso-C16:0 CoA Isohexadecanoyl-CoA | cytosol | 2.3.1.180 | F983_RS18145 or F983_RS14500 | -
15-methyl-hexa-decanoyl-ACP[acyl-carrier-protein] transferase | 15-methyl-hexa-decanoyl-ACP + Coenzyme A ⇌ acyl carrier protein + fa11coa, Iso-C17:0 CoA Isoheptadecanoyl-CoA | cytosol | 2.3.1.180 | F983_RS18145 or F983_RS14500 | -
13-methyl-tetra-decanoyl-ACP[acyl-carrier-protein] transferase | 13-methyl-tetra-decanoyl-ACP + Coenzyme A ⇌ acyl carrier protein + fa3coa,Iso-C15:0 CoA Isopentadecanoyl-CoA | cytosol | 2.3.1.180 | F983_RS18145 or F983_RS14500 | -
12-methyl-tridecanoyl-ACP[acyl-carrier-protein] transferase | 12-methyl-tridecanoyl-ACP + Coenzyme A ⇌ acyl carrier protein + fa1coa,Iso-C14:0 CoA Isotetradecanoyl-CoA | cytosol | 2.3.1.180 | F983_RS14500 or F983_RS18145 | -
3-methylbutanoyl-CoA[acyl-carrier-protein] transferase | acyl carrier protein + Isovaleryl-CoA ⇌ 3-methylbutanoyl-ACP,isovaleryl-ACP + Coenzyme A | cytosol | 2.3.1.180 | F983_RS18145 or F983_RS14500 | -
hexadecanoyl-ACP[acyl-carrier-protein] transferase | Coenzyme A + Palmitoyl-ACP (n-C16:0ACP) ⇌ acyl carrier protein + Palmitoyl-CoA (n-C16:0CoA) | cytosol | 2.3.1.180 | F983_RS18145 or F983_RS14500 | -
stearyl-ACP[acyl-carrier-protein] transferase | Coenzyme A + Octadecanoyl-ACP (n-C18:0ACP) ⇌ acyl carrier protein + Stearoyl-CoA (n-C18:0CoA) | cytosol | 2.3.1.180 | F983_RS14500 or F983_RS18145 | -
tetradecanoyl-ACP[acyl-carrier-protein] transferase | Coenzyme A + Myristoyl-ACP (n-C14:0ACP) ⇌ acyl carrier protein + Tetradecanoyl-CoA (n-C14:0CoA) | cytosol | 2.3.1.180 | F983_RS18145 or F983_RS14500 | -
myristoyl-1-acylglycerol-3-phosphate O-acyltransferase | 1-tetradecanoyl-sn-glycerol 3-phosphate + Tetradecanoyl-CoA (n-C14:0CoA) → Coenzyme A + 1,2-ditetradecanoyl-sn-glycerol 3-phosphate | cytosol | 2.3.1.51 | F983_RS07770 or F983_RS06550 | -
CDP-diacylglycerol synthetase (n-C14:0) | CTP + proton + 1,2-ditetradecanoyl-sn-glycerol 3-phosphate → CDP-1,2-ditetradecanoylglycerol + Diphosphate | cytosol | 2.7.7.41 | F983_RS11515 | -
Phosphatidylglycerol synthase (n-C14:0) | CDP-1,2-ditetradecanoylglycerol + Glycerol 3-phosphate → CMP + proton + Phosphatidylglycerophosphate (ditetradecanoyl, n-C14:0) | cytosol | 2.7.8.5 | F983_RS20475 | -
phosphatidylglycerol phosphate phosphatase (n-C14:0) | Water + Phosphatidylglycerophosphate (ditetradecanoyl, n-C14:0) → Phosphatidylglycerol (ditetradecanoyl, n-C14:0) + hydrogenphosphate | cytosol | 3.1.3.27 | F983_RS04560 | -
myristoyl-cardiolipin synthase | 2 Phosphatidylglycerol (ditetradecanoyl, n-C14:0) ⇌ cardiolipin (tetratetradecanoyl, n-C14:0) + Glycerol | cytosol | 2.7.8.- | F983_RS06555 or F983_RS12825 | -
palmitoyl-cardiolipin synthase | 2 Phosphatidylglycerol (dihexadecanoyl, n-C16:0) ⇌ cardiolipin (tetrahexadecanoyl, n-C16:0) + Glycerol | cytosol | 2.7.8.- | F983_RS06555 or F983_RS12825 | -
stearoyl-cardiolipin synthase | 2 Phosphatidylglycerol (dioctadecanoyl, n-C18:0) ⇌ cardiolipin (tetraoctadecanoyl, n-C18:0) + Glycerol | cytosol | 2.7.8.- | F983_RS12825 or F983_RS06555 | -
anteisopentadecanoyl-cardiolipin synthase | 2 Phosphatidylglycerol (12-methyl-tetradecanoyl, anteiso-C15) ⇌ cardiolipin (12-methyl-tetradecanoyl, anteiso-C15) + Glycerol | cytosol | 2.7.8.- | F983_RS12825 or F983_RS06555 | -
anteisoheptadecanoyl-cardiolipin synthase | 2 Phosphatidylglycerol (14-methyl-hexadecanoyl, anteiso-C17) ⇌ cardiolipin (14-methyl-hexadecanoyl, anteiso-C17) + Glycerol | cytosol | 2.7.8.- | F983_RS12825 or F983_RS06555 | -
isotetradecanoyl-cardiolipin synthase | 2 Phosphatidylglycerol (12-methyltridecanoyl, iso-C14) ⇌ cardiolipin (12-methyl-tridecanoyl, iso-C14) + Glycerol | cytosol | 2.7.8.- | F983_RS06555 or F983_RS12825 | -
isopentadecanoyl-cardiolipin synthase | 2 Phosphatidylglycerol (13-methyltetradecanoyl, iso-C15) ⇌ cardiolipin (13-methyl-tetradecanoyl, iso-C15) + Glycerol | cytosol | 2.7.8.- | F983_RS06555 or F983_RS12825 | -
isohexadecanoyl-cardiolipin synthase | 2 Phosphatidylglycerol (14-methylpentadecanoyl, iso-C16) ⇌ cardiolipin (14-methyl-pentadecanoyl, iso-C16) + Glycerol | cytosol | 2.7.8.- | F983_RS12825 or F983_RS06555 | -
isoheptadecanoyl-cardiolipin synthase | 2 Phosphatidylglycerol (15-methyl-hexadecanoyl, iso-C17) ⇌ cardiolipin (15-methyl-hexadecanoyl, iso-C17) + Glycerol | cytosol | 2.7.8.- | F983_RS06555 or F983_RS12825 | -
Glycerol Kinase | ATP + Glycerol → ADP + Glycerol 3-phosphate + proton | cytosol | 2.7.1.30 | F983_RS08205 | -
glycerol-3-phosphate acyltransferase (C12:0) | Dodecanoyl-ACP (n-C12:0ACP) + Glycerol 3-phosphate → 1-acyl-sn-glycerol 3-phosphate(2-) + acyl carrier protein | cytosol | 2.3.1.15 | F983_RS06035 | -
1-tetradecanoyl-sn-glycerol 3-phosphate O-acyltransferase (n-C12:0) | 1-acyl-sn-glycerol 3-phosphate(2-) + Dodecanoyl-ACP (n-C12:0ACP) → acyl carrier protein + 1,2-didodecanoyl-sn-glycerol 3-phosphate | cytosol | 2.3.1.51 | F983_RS06550 or F983_RS07770 | -
CDP-diacylglycerol synthetase (n-C12:0) | CTP + proton + 1,2-didodecanoyl-sn-glycerol 3-phosphate → CDP-1,2-didodecanoylglycerol + Diphosphate | cytosol | 2.7.7.41 | F983_RS11515 | -
Phosphatidylglycerol synthase (n-C12:0) | CDP-1,2-didodecanoylglycerol + Glycerol 3-phosphate → CMP + proton + Phosphatidylglycerophosphate (didodecanoyl, n-C12:0) | cytosol | 2.7.8.5 | F983_RS20475 | -
phosphatidylglycerol phosphate phosphatase (n-C14:0) | Water + Phosphatidylglycerophosphate (didodecanoyl, n-C12:0) → Phosphatidylglycerol (didodecanoyl, n-C12:0) + hydrogenphosphate | cytosol | 3.1.3.27 | F983_RS04560 | -
Phosphatidylserine syntase (n-C12:0) | CDP-1,2-didodecanoylglycerol + L-serine → CMP + proton + phosphatidylserine (didodecanoyl, n-C12:0) | cytosol | 2.7.8.8 | F983_RS06405 | -
Phosphatidylserine decarboxylase (n-C12:0) | proton + phosphatidylserine (didodecanoyl, n-C12:0) → Carbon dioxide + phosphatidylethanolamine (didodecanoyl, n-C12:0) | cytosol | 4.1.1.65 | F983_RS04620 | -
Lysophospholipase L1 (2-acylglycerophosphotidate, n-C12:0) | 1-acyl-sn-glycerol 3-phosphate(2-) + Water → laurate + Glycerol 3-phosphate + proton | cytosol | 3.1.1.5 | F983_RS11280 or F983_RS09955 or F983_RS10980 or F983_RS09745 | -
glycerol-3-phosphate acyltransferase (C14:0) | Glycerol 3-phosphate + Myristoyl-ACP (n-C14:0ACP) → 1-tetradecanoyl-sn-glycerol 3-phosphate + acyl carrier protein | cytosol | 2.3.1.15 | F983_RS06035 | -
1-tetradecanoyl-sn-glycerol 3-phosphate O-acyltransferase (n-C14:0) | 1-tetradecanoyl-sn-glycerol 3-phosphate + Myristoyl-ACP (n-C14:0ACP) → acyl carrier protein + 1,2-ditetradecanoyl-sn-glycerol 3-phosphate | cytosol | 2.3.1.51 | F983_RS07770 or F983_RS06550 | -
Lysophospholipase L1 (2-acylglycerophosphotidate, n-C14:0) | 1-tetradecanoyl-sn-glycerol 3-phosphate + Water → Glycerol 3-phosphate + proton + tetradecanoate (n-C14:0) | cytosol | 3.1.1.5 | F983_RS11280 or F983_RS09955 or F983_RS10980 or F983_RS09745 | -
glycerol-3-phosphate acyltransferase (C14:1) | Glycerol 3-phosphate + cis-tetradec-7-enoyl-[acyl-carrier protein] (n-C14:1) → 1-tetradec-7-enoyl-sn-glycerol 3-phosphate + acyl carrier protein | cytosol | 2.3.1.15 | F983_RS06035 | -
1-tetradec-7-enoyl-sn-glycerol 3-phosphate O-acyltransferase (n-C14:1) | 1-tetradec-7-enoyl-sn-glycerol 3-phosphate + cis-tetradec-7-enoyl-[acyl-carrier protein] (n-C14:1) → acyl carrier protein + 1,2-ditetradec-7-enoyl-sn-glycerol 3-phosphate | cytosol | 2.3.1.51 | F983_RS06550 or F983_RS07770 | -
CDP-diacylglycerol synthetase (n-C14:1) | CTP + proton + 1,2-ditetradec-7-enoyl-sn-glycerol 3-phosphate → CDP-1,2-ditetradec-7-enoylglycerol + Diphosphate | cytosol | 2.7.7.41 | F983_RS11515 | -
Phosphatidylglycerol synthase (n-C14:1) | CDP-1,2-ditetradec-7-enoylglycerol + Glycerol 3-phosphate → CMP + proton + Phosphatidylglycerophosphate (ditetradec-7-enoyl, n-C14:1) | cytosol | 2.7.8.5 | F983_RS20475 | -
phosphatidylglycerol phosphate phosphatase (n-C14:1) | Water + Phosphatidylglycerophosphate (ditetradec-7-enoyl, n-C14:1) → Phosphatidylglycerol (ditetradec-7-enoyl, n-C14:1) + hydrogenphosphate | cytosol | 3.1.3.27 | F983_RS04560 | -
Phosphatidylserine syntase (n-C14:1) | CDP-1,2-ditetradec-7-enoylglycerol + L-serine → CMP + proton + phosphatidylserine (ditetradec-7-enoyl, n-C14:1) | cytosol | 2.7.8.8 | F983_RS06405 | -
Phosphatidylserine decarboxylase (n-C14:1) | proton + phosphatidylserine (ditetradec-7-enoyl, n-C14:1) → Carbon dioxide + phosphatidylethanolamine (ditetradec-7-enoyl, n-C14:1) | cytosol | 4.1.1.65 | F983_RS04620 | -
Lysophospholipase L1 (2-acylglycerophosphotidate, n-C14:1) | 1-tetradec-7-enoyl-sn-glycerol 3-phosphate + Water → Glycerol 3-phosphate + proton + tetradecenoate (n-C14:1) | cytosol | 3.1.1.5 | F983_RS10980 or F983_RS09745 or F983_RS09955 or F983_RS11280 | -
glycerol-3-phosphate acyltransferase (C16:0) | Glycerol 3-phosphate + Palmitoyl-ACP (n-C16:0ACP) → 1-hexadecanoyl-sn-glycerol 3-phosphate + acyl carrier protein | cytosol | 2.3.1.15 | F983_RS06035 | -
palmitoyl-1-acylglycerol-3-phosphate O-acyltransferase | 1-hexadecanoyl-sn-glycerol 3-phosphate + Palmitoyl-CoA (n-C16:0CoA) → Coenzyme A + 1,2-dihexadecanoyl-sn-glycerol 3-phosphate | cytosol | 2.3.1.51 | F983_RS07770 or F983_RS06550 | -
CDP-diacylglycerol synthetase (n-C16:0) | CTP + proton + 1,2-dihexadecanoyl-sn-glycerol 3-phosphate → CDP-1,2-dihexadecanoylglycerol + Diphosphate | cytosol | 2.7.7.41 | F983_RS11515 | -
Phosphatidylglycerol synthase (n-C16:0) | CDP-1,2-dihexadecanoylglycerol + Glycerol 3-phosphate → CMP + proton + Phosphatidylglycerophosphate (dihexadecanoyl, n-C16:0) | cytosol | 2.7.8.5 | F983_RS20475 | -
phosphatidylglycerol phosphate phosphatase (n-C16:0) | Water + Phosphatidylglycerophosphate (dihexadecanoyl, n-C16:0) → Phosphatidylglycerol (dihexadecanoyl, n-C16:0) + hydrogenphosphate | cytosol | 3.1.3.27 | F983_RS04560 | -
Phosphatidylserine syntase (n-C16:0) | CDP-1,2-dihexadecanoylglycerol + L-serine → CMP + proton + phosphatidylserine (dihexadecanoyl, n-C16:0) | cytosol | 2.7.8.8 | F983_RS06405 | -
Phosphatidylserine decarboxylase (n-C16:0) | proton + phosphatidylserine (dihexadecanoyl, n-C16:0) → Carbon dioxide + phosphatidylethanolamine (dihexadecanoyl, n-C16:0) | cytosol | 4.1.1.65 | F983_RS04620 | -
1-hexadecanoyl-sn-glycerol 3-phosphate O-acyltransferase (n-C16:0) | 1-hexadecanoyl-sn-glycerol 3-phosphate + Palmitoyl-ACP (n-C16:0ACP) → acyl carrier protein + 1,2-dihexadecanoyl-sn-glycerol 3-phosphate | cytosol | 2.3.1.51 | F983_RS07770 or F983_RS06550 | -
Lysophospholipase L1 (2-acylglycerophosphotidate, n-C16:0) | 1-hexadecanoyl-sn-glycerol 3-phosphate + Water → Glycerol 3-phosphate + proton + Hexadecanoate (n-C16:0) | cytosol | 3.1.1.5 | F983_RS09955 or F983_RS11280 or F983_RS09745 or F983_RS10980 | -
glycerol-3-phosphate acyltransferase (C16:1) | Glycerol 3-phosphate + cis-hexadec-9-enoyl-[acyl-carrier protein] (n-C16:1) → 1-hexadec-9-enoyl-sn-glycerol 3-phosphate + acyl carrier protein | cytosol | 2.3.1.15 | F983_RS06035 | -
1-hexadec-7-enoyl-sn-glycerol 3-phosphate O-acyltransferase (n-C16:1) | 1-hexadec-9-enoyl-sn-glycerol 3-phosphate + cis-hexadec-9-enoyl-[acyl-carrier protein] (n-C16:1) → acyl carrier protein + 1,2-dihexadec-9-enoyl-sn-glycerol 3-phosphate | cytosol | 2.3.1.51 | F983_RS06550 or F983_RS07770 | -
CDP-diacylglycerol synthetase (n-C16:1) | CTP + proton + 1,2-dihexadec-9-enoyl-sn-glycerol 3-phosphate → CDP-1,2-dihexadec-9-enoylglycerol + Diphosphate | cytosol | 2.7.7.41 | F983_RS11515 | -
Phosphatidylglycerol synthase (n-C16:1) | CDP-1,2-dihexadec-9-enoylglycerol + Glycerol 3-phosphate → CMP + proton + Phosphatidylglycerophosphate (dihexadec-9-enoyl, n-C16:1) | cytosol | 2.7.8.5 | F983_RS20475 | -
phosphatidylglycerol phosphate phosphatase (n-C16:1) | Water + Phosphatidylglycerophosphate (dihexadec-9-enoyl, n-C16:1) → Phosphatidylglycerol (dihexadec-9-enoyl, n-C16:1) + hydrogenphosphate | cytosol | 3.1.3.27 | F983_RS04560 | -
Phosphatidylserine syntase (n-C16:1) | CDP-1,2-dihexadec-9-enoylglycerol + L-serine → CMP + proton + phosphatidylserine (dihexadec-9-enoyl, n-C16:1) | cytosol | 2.7.8.8 | F983_RS06405 | -
Phosphatidylserine decarboxylase (n-C16:1) | proton + phosphatidylserine (dihexadec-9-enoyl, n-C16:1) → Carbon dioxide + phosphatidylethanolamine (dihexadec-9enoyl, n-C16:1) | cytosol | 4.1.1.65 | F983_RS04620 | -
Lysophospholipase L1 (2-acylglycerophosphotidate, n-C16:1) | 1-hexadec-9-enoyl-sn-glycerol 3-phosphate + Water → Glycerol 3-phosphate + proton + Hexadecenoate (n-C16:1) | cytosol | 3.1.1.5 | F983_RS10980 or F983_RS09745 or F983_RS09955 or F983_RS11280 | -
glycerol-3-phosphate acyltransferase (C18:0) | Glycerol 3-phosphate + Octadecanoyl-ACP (n-C18:0ACP) → 1-octadecanoyl-sn-glycerol 3-phosphate + acyl carrier protein | cytosol | 2.3.1.15 | F983_RS06035 | -
stearoyl-1-acylglycerol-3-phosphate O-acyltransferase | 1-octadecanoyl-sn-glycerol 3-phosphate + Stearoyl-CoA (n-C18:0CoA) → Coenzyme A + 1,2-dioctadecanoyl-sn-glycerol 3-phosphate | cytosol | 2.3.1.51 | F983_RS07770 or F983_RS06550 | -
CDP-diacylglycerol synthetase (n-C18:0) | CTP + proton + 1,2-dioctadecanoyl-sn-glycerol 3-phosphate → CDP-1,2-dioctadecanoylglycerol + Diphosphate | cytosol | 2.7.7.41 | F983_RS11515 | -
Phosphatidylglycerol synthase (n-C18:0) | CDP-1,2-dioctadecanoylglycerol + Glycerol 3-phosphate → CMP + proton + Phosphatidylglycerophosphate (dioctadecanoyl, n-C18:0) | cytosol | 2.7.8.5 | F983_RS20475 | -
phosphatidylglycerol phosphate phosphatase (n-C18:0) | Water + Phosphatidylglycerophosphate (dioctadecanoyl, n-C18:0) → Phosphatidylglycerol (dioctadecanoyl, n-C18:0) + hydrogenphosphate | cytosol | 3.1.3.27 | F983_RS04560 | -
Phosphatidylserine syntase (n-C18:0) | CDP-1,2-dioctadecanoylglycerol + L-serine → CMP + proton + phosphatidylserine (dioctadecanoyl, n-C18:0) | cytosol | 2.7.8.8 | F983_RS06405 | -
Phosphatidylserine decarboxylase (n-C18:0) | proton + phosphatidylserine (dioctadecanoyl, n-C18:0) → Carbon dioxide + phosphatidylethanolamine (dioctadecanoyl, n-C18:0) | cytosol | 4.1.1.65 | F983_RS04620 | -
1-octadecanoyl-sn-glycerol 3-phosphate O-acyltransferase (n-C18:0) | 1-octadecanoyl-sn-glycerol 3-phosphate + Octadecanoyl-ACP (n-C18:0ACP) → acyl carrier protein + 1,2-dioctadecanoyl-sn-glycerol 3-phosphate | cytosol | 2.3.1.51 | F983_RS07770 or F983_RS06550 | -
Lysophospholipase L1 (2-acylglycerophosphotidate, n-C18:0) | 1-octadecanoyl-sn-glycerol 3-phosphate + Water → Glycerol 3-phosphate + proton + octadecanoate (n-C18:0) | cytosol | 3.1.1.5 | F983_RS10980 or F983_RS09745 or F983_RS11280 or F983_RS09955 | -
glycerol-3-phosphate acyltransferase (C18:1) | Glycerol 3-phosphate + cis-octadec-11-enoyl-[acyl-carrier protein] (n-C18:1) → 1-octadec-11-enoyl-sn-glycerol 3-phosphate + acyl carrier protein | cytosol | 2.3.1.15 | F983_RS06035 | -
1-octadec-7-enoyl-sn-glycerol 3-phosphate O-acyltransferase (n-C18:1) | 1-octadec-11-enoyl-sn-glycerol 3-phosphate + cis-octadec-11-enoyl-[acyl-carrier protein] (n-C18:1) → acyl carrier protein + 1,2-dioctadec-11-enoyl-sn-glycerol 3-phosphate | cytosol | 2.3.1.51 | F983_RS06550 or F983_RS07770 | -
CDP-diacylglycerol synthetase (n-C18:1) | CTP + proton + 1,2-dioctadec-11-enoyl-sn-glycerol 3-phosphate → CDP-1,2-dioctadec-11-enoylglycerol + Diphosphate | cytosol | 2.7.7.41 | F983_RS11515 | -
Phosphatidylglycerol synthase (n-C18:1) | CDP-1,2-dioctadec-11-enoylglycerol + Glycerol 3-phosphate → CMP + proton + Phosphatidylglycerophosphate (dioctadec-11-enoyl, n-C18:1) | cytosol | 2.7.8.5 | F983_RS20475 | -
phosphatidylglycerol phosphate phosphatase (n-C18:1) | Water + Phosphatidylglycerophosphate (dioctadec-11-enoyl, n-C18:1) → Phosphatidylglycerol (dioctadec-11-enoyl, n-C18:1) + hydrogenphosphate | cytosol | 3.1.3.27 | F983_RS04560 | -
Phosphatidylserine syntase (n-C18:1) | CDP-1,2-dioctadec-11-enoylglycerol + L-serine → CMP + proton + phosphatidylserine (dioctadec-11-enoyl, n-C18:1) | cytosol | 2.7.8.8 | F983_RS06405 | -
Phosphatidylserine decarboxylase (n-C18:1) | proton + phosphatidylserine (dioctadec-11-enoyl, n-C18:1) → Carbon dioxide + phosphatidylethanolamine (dioctadec-11-enoyl, n-C18:1) | cytosol | 4.1.1.65 | F983_RS04620 | -
Lysophospholipase L1 (2-acylglycerophosphotidate, n-C18:1) | 1-octadec-11-enoyl-sn-glycerol 3-phosphate + Water → Glycerol 3-phosphate + proton + octadecenoate (n-C18:1) | cytosol | 3.1.1.5 | F983_RS09745 or F983_RS10980 or F983_RS11280 or F983_RS09955 | -
anteisopentadecanoyl-glycerol-3-phosphate O-acyltransferase | fa4coa,Anteiso-C15:0 CoA Anteisopentadecanoyl-CoA + Glycerol 3-phosphate + proton → 1-anteisopentadecanoyl-sn-glycerol 3-phosphate (12-methyl-tetradecanoyl, anteiso-C15) + Coenzyme A | cytosol | 2.3.1.15 | F983_RS06035 | -
anteisopentadecanoyl-1-acylglycerol-3-phosphate O-acyltransferase | 1-anteisopentadecanoyl-sn-glycerol 3-phosphate (12-methyl-tetradecanoyl, anteiso-C15) + fa4coa,Anteiso-C15:0 CoA Anteisopentadecanoyl-CoA → Coenzyme A + proton + 1,2-dianteisopentadecanoyl-sn-glycerol 3-phosphate (12-methyl-tetradecanoyl, anteiso-C15) | cytosol | 2.3.1.51 | F983_RS07770 or F983_RS06550 | -
anteisopentadecanoyl-phosphatidate cytidylyltransferase | CTP + proton + 1,2-dianteisopentadecanoyl-sn-glycerol 3-phosphate (12-methyl-tetradecanoyl, anteiso-C15) → CDP-1,2-dianteisopentadecanoylglycerol (12-methyl-tetradecanoyl, anteiso-C15) + Diphosphate | cytosol | 2.7.7.41 | F983_RS11515 | -
anteisopentadecanoyl-CDPdiacylglycerolsn-glycerol-3-phosphate 3-phosphatidyltransferase | CDP-1,2-dianteisopentadecanoylglycerol (12-methyl-tetradecanoyl, anteiso-C15) + Glycerol 3-phosphate → CMP + proton + Phosphatidylglycerophosphate (12-methyl-tetradecanoyl, anteiso-C15) | cytosol | 2.7.8.5 | F983_RS20475 | -
anteisopentadecanoyl-Phosphatidylglycerophosphate phosphohydrolase | Water + Phosphatidylglycerophosphate (12-methyl-tetradecanoyl, anteiso-C15) → Phosphatidylglycerol (12-methyl-tetradecanoyl, anteiso-C15) + hydrogenphosphate | cytosol | 3.1.3.27 | F983_RS04560 | -
anteisopentadecanoyl-CDPdiacylglycerol-serine O-phosphatidyltransferase | CDP-1,2-dianteisopentadecanoylglycerol (12-methyl-tetradecanoyl, anteiso-C15) + L-serine → CMP + proton + Phosphatidylserine (12-methyl-tetradecanoyl, anteiso-C15) | cytosol | 2.7.8.8 | F983_RS06405 | -
anteisopentadecanoyl-phosphatidylserine decarboxylase | proton + Phosphatidylserine (12-methyl-tetradecanoyl, anteiso-C15) → Carbon dioxide + Phosphatidylethanolamine (12-methyl-tetradecanoyl, anteiso-C15) | cytosol | 4.1.1.65 | F983_RS04620 | -
anteisoheptadecanoyl-glycerol-3-phosphate O-acyltransferase | fa12coa,Anteiso-C17:0 CoA Anteisoheptadecanoyl-CoA + Glycerol 3-phosphate → 1-anteisoheptadecanoyl-sn-glycerol 3-phosphate (14-methyl-hexadecanoyl, anteiso-C17) + Coenzyme A | cytosol | 2.3.1.15 | F983_RS06035 | -
anteisoheptadecanoyl-1-acylglycerol-3-phosphate O-acyltransferase | 1-anteisoheptadecanoyl-sn-glycerol 3-phosphate (14-methyl-hexadecanoyl, anteiso-C17) + fa12coa,Anteiso-C17:0 CoA Anteisoheptadecanoyl-CoA → Coenzyme A + 1,2-dianteisoheptadecanoyl-sn-glycerol 3-phosphate (14-methyl-hexadecanoyl, anteiso-C17) | cytosol | 2.3.1.51 | F983_RS06550 or F983_RS07770 | -
anteisoheptadecanoyl-phosphatidate cytidylyltransferase | CTP + proton + 1,2-dianteisoheptadecanoyl-sn-glycerol 3-phosphate (14-methyl-hexadecanoyl, anteiso-C17) → CDP-1,2-dianteisoheptadecanoylglycerol (14-methyl-hexadecanoyl, anteiso-C17) + Diphosphate | cytosol | 2.7.7.41 | F983_RS11515 | -
anteisoheptadecanoyl-CDPdiacylglycerolsn-glycerol-3-phosphate 3-phosphatidyltransferase | CDP-1,2-dianteisoheptadecanoylglycerol (14-methyl-hexadecanoyl, anteiso-C17) + Glycerol 3-phosphate → CMP + proton + Phosphatidylglycerophosphate (14-methyl-hexadecanoyl, anteiso-C17) | cytosol | 2.7.8.5 | F983_RS20475 | -
anteisoheptadecanoyl-Phosphatidylglycerophosphate phosphohydrolase | Water + Phosphatidylglycerophosphate (14-methyl-hexadecanoyl, anteiso-C17) → Phosphatidylglycerol (14-methyl-hexadecanoyl, anteiso-C17) + hydrogenphosphate | cytosol | 3.1.3.27 | F983_RS04560 | -
anteisoheptadecanoyl-CDPdiacylglycerol-serine O-phosphatidyltransferase | CDP-1,2-dianteisoheptadecanoylglycerol (14-methyl-hexadecanoyl, anteiso-C17) + L-serine → CMP + proton + Phosphatidylserine (14-methyl-hexadecanoyl, anteiso-C17) | cytosol | 2.7.8.8 | F983_RS06405 | -
anteisoheptadecanoyl-phosphatidylserine decarboxylase | proton + Phosphatidylserine (14-methyl-hexadecanoyl, anteiso-C17) → Carbon dioxide + Phosphatidylethanolamine (14-methyl-hexadecanoyl, anteiso-C17) | cytosol | 4.1.1.65 | F983_RS04620 | -
isotetradecanoyl-glycerol-3-phosphate O-acyltransferase | Glycerol 3-phosphate + proton + fa1coa,Iso-C14:0 CoA Isotetradecanoyl-CoA → 1-isotetradecanoyl-sn-glycerol 3-phosphate (12-methyl-tridecanoyl, iso-C14) + Coenzyme A | cytosol | 2.3.1.15 | F983_RS06035 | -
isotetradecanoyl-1-acylglycerol-3-phosphate O-acyltransferase | 1-isotetradecanoyl-sn-glycerol 3-phosphate (12-methyl-tridecanoyl, iso-C14) + fa1coa,Iso-C14:0 CoA Isotetradecanoyl-CoA → Coenzyme A + proton + 1,2-diisotetradecanoyl-sn-glycerol 3-phosphate (12-methyl-tridecanoyl, iso-C14) | cytosol | 2.3.1.51 | F983_RS07770 or F983_RS06550 | -